Organism: Saccharomyces cerevisiae
Category: Metabolite Pathway / Metabolic

Summary:
The biosynthesis of cardiolipin (CL) begins in the endoplasmic reticulum. Glycerone phosphate interacts with an NADPH resulting in the release of NADP and glycerol 3-phosphate. Glycerol 3-phosphate reacts with glycerol-3-phosphate O-acyltransferase resulting in the release of 1-acyl-sn-glycerol 3-phosphate (lysophosphatidic acid or LysoPA). The resulting compound reacts with an acyl-CoA via lysophosphatidate acyltransferase, resulting in the release of a phosphatidic acid (PA or 1,2-diacyl-sn-glycerol 3-phosphate). Phosphatidic acid is transported to the mitochondrial outer membrane. Once in, it gets transported into the mitochondrial inner membrane. The phosphatidic acid reacts with cytidine triphosphate through a phosphatidate cytidyltransferase resulting in the release of a CDP-diacylglycerol (CDP-DG). The resulting compound reacts with a glycerol 3-phosphate through a CDP-diacylglycerol-glycerol-3-phosphate 3-phosphatidyltransferase resulting in the release of cytidine monophosphate and phosphatidylglycerophosphate (PGP). PGP reacts with phosphatidylglycerophosphatase GEP4 resulting in the release of phosphatidylglycerol (PG). PG reacts with a CDP-DG through a cardiolipin synthase resulting in the release of CL and cytidine monophosphate. Cardiolipin remodelling begins with the removal of an acyl chain to form 1-monolysocardiolipin (1-MLCL) via the lipase Cld1p. This is followed by the enzyme Taz1p transferring an acyl chain from a phospholipid (e.g. phosphatidylcholine) to reform cardiolipin.

Steps:
1. Hydrogen Ion + Glycerone phosphate + NADPH => NADP + Glycerol 3-phosphate
2. (2E)-Hexadecenoyl-CoA + Glycerol 3-phosphate => Coenzyme A + 1-palmitoylglycerol 3-phosphate; enzyme: Glycerol-3-phosphate O-acyltransferase (GPT2, SCT1)
3. Palmityl-CoA + 1-palmitoylglycerol 3-phosphate => Coenzyme A + PA(12:0/14:1(11Z)); enzyme: oleoyl-CoA: lysophosphatidate acyltransferase (LOA1, ALE1, TGL4, SLC1, TGL5)
4. Transport: PA(12:0/14:1(11Z)) [Endoplasmic Reticulum] => PA(12:0/14:1(11Z)) [Mitochondrial Outer Membrane]; transporter: ERMES COMPLEX (MMM1, MDM12, MDM10, MDM34)
5. Transport: PA(12:0/14:1(11Z)) [Mitochondrial Outer Membrane] => PA(12:0/14:1(11Z)) [Inner Membrane]; transporter: Ups1/Mdm35p heterodimer (UPS1, MDM35)
6. PA(12:0/14:1(11Z)) + Cytidine triphosphate + Hydrogen Ion => CDP-DG(12:0/14:1(11Z)) + Pyrophosphate; enzyme: Phosphatidate cytidylyltransferase (CDS1, TAM41); EC 2.7.7.41
7. CDP-DG(12:0/14:1(11Z)) + Glycerol 3-phosphate => Cytidine monophosphate + PGP(16:0/16:0) + Hydrogen Ion; enzyme: CDP-diacylglycerol--glycerol-3-phosphate 3-phosphatidyltransferase (PGS1); EC 2.7.8.5
8. Water + PGP(16:0/16:0) => PG(16:0/16:0) + Phosphate; enzyme: Phosphatidylglycerophosphatase GEP4, mitochondrial (GEP4); EC 3.1.3.27
9. PG(16:0/16:0) + CDP-DG(15:1(9Z)/25:0) => Cytidine monophosphate + CL(12:0/14:1(11Z)/15:1(9Z)/25:0) + Hydrogen Ion; enzyme: Cardiolipin synthase (CMP-forming) (CRD1); EC 2.7.8.41
10. CL(12:0/14:1(11Z)/15:1(9Z)/25:0) => CL(12:0/14:1(11Z)/15:1(9Z)/25:0) (the change is not specified)
11. CL(12:0/14:1(11Z)/15:1(9Z)/25:0) => 1-MLCL(0:0/16:0/16:0/16:0); enzyme: lipase Cldp1 (CENPK1137D_3078)
12. 1-MLCL(0:0/16:0/16:0/16:0) => 2-MLCL(16:0/16:0/16:0/0:0)
13. 2-MLCL(16:0/16:0/16:0/0:0) => 2-MLCL(16:0/16:0/16:0/0:0) (the change is not specified)
14. 2-MLCL(16:0/16:0/16:0/0:0) => CL(12:0/14:1(11Z)/15:1(9Z)/25:0); enzyme: transacylase Taz1p (CENPK1137D_1833)

Proteins:
Glycerol-3-phosphate O-acyltransferase 2 (GPT2, P36148); Glycerol-3-phosphate O-acyltransferase 1 (SCT1, P32784); acyl-CoA:lyso-phospholipid acyltransferase (ALE1, Q08548); Probable 1-acyl-sn-glycerol-3-phosphate acyltransferase (SLC1, P33333); Lipase 4 (TGL4, P36165); Lysophosphatidic acid:oleoyl-CoA acyltransferase 1 (LOA1, Q06508); Lipase 5 (TGL5, Q12043); CDP-diacylglycerol--glycerol-3-phosphate 3-phosphatidyltransferase (PGS1, P25578); Phosphatidate cytidylyltransferase, mitochondrial (TAM41, P53230); Phosphatidylglycerophosphatase GEP4, mitochondrial (GEP4, P38812); Protein UPS1, mitochondrial (UPS1, Q05776); Mitochondrial distribution and morphology protein 34 (MDM34, P53083); Phosphatidate cytidylyltransferase (CDS1, P38221); Mitochondrial distribution and morphology protein 35 (MDM35, O60200); Maintenance of mitochondrial morphology protein 1 (MMM1, P41800); Mitochondrial distribution and morphology protein 10 (MDM10, P18409); Mitochondrial distribution and morphology protein 12 (MDM12, Q92328); Cardiolipin synthase (CMP-forming) (CRD1, Q07560); lipase Cldp1 (CENPK1137D_3078, N1P9W4); transacylase Taz1p (CENPK1137D_1833, N1NWI7)

Metabolites:
(2E)-Hexadecenoyl-CoA; 1-MLCL(0:0/16:0/16:0/16:0); 1-palmitoylglycerol 3-phosphate; 2-MLCL(16:0/16:0/16:0/0:0); CDP-DG(12:0/14:1(11Z)); CDP-DG(15:1(9Z)/25:0); CL(12:0/14:1(11Z)/15:1(9Z)/25:0); Coenzyme A; Cytidine monophosphate; Cytidine triphosphate; Glycerol 3-phosphate; Glycerone phosphate; Hydrogen Ion; NADP; NADPH; PA(12:0/14:1(11Z)); PG(16:0/16:0); PGP(16:0/16:0); Palmityl-CoA; Phosphate; Pyrophosphate; Water

References:
PMID 8196651, PMID 7961476, PMID 15210723, PMID 7476212, PMID 8789261, PMID 9169874, PMID 11544256, PMID 8196765, PMID 24374639, PMID 7608137, PMID 1332308, PMID 8972579, PMID 8203164

Pathway: Cardiolipin Biosynthesis CL(12:0/14:1(11Z)/15:1(9Z)/25:0) (SMP0005612, PW006410)